AGORA2 Facklamia hominis CCUG 36813: Ubiquinone and other terpenoid-quinone biosynthesis
Organism: Facklamia hominis CCUG 36813
15 reactions.

1. S-adenosylmethione:2-demthylmenaquinone methyltransferase (menaquinone 8)
   2-Demethylmenaquinone 8 + S-Adenosyl-L-methionine -> S-Adenosyl-L-homocysteine + H+ + Menaquinone 8  (cytosol)

2. Hydroxybenzoate octaprenyltransferase, EC 2.5.1.39
   4-hydroxybenzoate + all-trans-Octaprenyl diphosphate -> 3-Octaprenyl-4-hydroxybenzoate + Diphosphate  (cytosol)

3. Octaprenyl-hydroxybenzoate decarboxylase, EC 4.1.1.-
   3-Octaprenyl-4-hydroxybenzoate + H+ -> 2-Octaprenylphenol + CO2  (cytosol)

4. 2-Octaprenylphenol hydroxylase (anaerobic)
   2-Octaprenylphenol + 2 ATP + 3 H2O + NAD+ -> 2-Octaprenyl-6-hydroxyphenol + 2 ADP + 3 H+ + NADH + 2 phosphate  (cytosol)

5. 2-octaprenyl-6-hydroxyphenol methylase, EC 2.1.1.222, 2.1.1.64
   2-Octaprenyl-6-hydroxyphenol + S-Adenosyl-L-methionine -> 2-Octaprenyl-6-methoxyphenol + S-Adenosyl-L-homocysteine + H+  (cytosol)

6. 2-octaprenyl-6-methoxyphenol hydroxylase (anaerobic), EC 1.14.13.-
   2-Octaprenyl-6-methoxyphenol + 2 ATP + 3 H2O + NAD+ -> 2-Octaprenyl-6-methoxy-1,4-benzoquinol + 2 ADP + 3 H+ + NADH + 2 phosphate  (cytosol)

7. 2-Octaprenyl-6-methoxy-benzoquinol methylase, EC 2.1.1.201
   2-Octaprenyl-6-methoxy-1,4-benzoquinol + S-Adenosyl-L-methionine -> 2-Octaprenyl-3-methyl-6-methoxy- 1,4-benzoquinol + S-Adenosyl-L-homocysteine + H+  (cytosol)

8. 2-Octaprenyl-3-methyl-6-methoxy-1,4-benzoquinol hydroxylase (anaerobic), EC 1.14.13.-
   2-Octaprenyl-3-methyl-6-methoxy- 1,4-benzoquinol + 2 ATP + 3 H2O + NAD+ -> 2-Octaprenyl-3-methyl-5-hydroxy-6-methoxy-1,4-benzoquinol + 2 ADP + 3 H+ + NADH + 2 phosphate  (cytosol)

9. 3-Dimethylubiquinonol 3-methyltransferase, EC 2.1.1.64
   2-Octaprenyl-3-methyl-5-hydroxy-6-methoxy-1,4-benzoquinol + S-Adenosyl-L-methionine -> S-Adenosyl-L-homocysteine + H+ + Ubiquinol-8  (cytosol)

10. isochorismate synthase, EC 5.4.99.6
   chorismate <-> Isochorismate  (cytosol)

11. 2 succinyl 6 hydroxy 2 4 cyclohexadiene 1 carboxylate synthase, EC 4.2.99.20, 2.2.1.9
   2-Oxoglutarate + H+ + Isochorismate <-> 2-Succinyl-6-hydroxy-2,4-cyclohexadiene-1-carboxylate + CO2 + Pyruvate  (cytosol)

12. O-succinylbenzoate-CoA synthase, EC 4.2.1.-
   2-Succinyl-6-hydroxy-2,4-cyclohexadiene-1-carboxylate -> H2O + o-Succinylbenzoate  (cytosol)

13. o-succinylbenzoate-CoA ligase, EC 6.2.1.26
   ATP + CoA + o-Succinylbenzoate -> AMP + Diphosphate + O-Succinylbenzoyl-CoA  (cytosol)

14. naphthoate synthase, EC 4.1.3.36
   O-Succinylbenzoyl-CoA -> CoA + 1,4-Dihydroxy-2-naphthoate  (cytosol)

15. 1,4-dihydroxy-2-naphthoate octaprenyltransferase, EC 2.5.1.74
   1,4-Dihydroxy-2-naphthoate + H+ + all-trans-Octaprenyl diphosphate -> 2-Demethylmenaquinol 8 + CO2 + Diphosphate  (cytosol)